One subsystem of GFM_MEintmetabat3163_SEED_model (celawson87/reverseEcology), a genome-scale metabolic model of an organism or community that the file does not name: 8 reactions and 7 genes.
The model file names no subsystems; reactions are grouped by the subsystem or pathway that their identifiers have in BiGG, VMH, KEGG or MetaCyc, so a group may be only a fragment of its pathway.

1. UDPglucose 4-epimerase, EC 5.1.3.2
   UDP-glucose ⇌ UDP-galactose  (cytosol_0)
   Genes: kb|g.236116.CDS.447 or kb|g.236116.CDS.256 or kb|g.236116.CDS.1015

2. UDP-D-galactopyranose furanomutase, EC 5.4.99.9
   UDP-galactose ⇌ UDP-D-galacto-1,4-furanose  (cytosol_0)
   Genes: kb|g.236116.CDS.39

3. UTP:alpha-D-hexose-1-phosphate uridylyltransferase, EC 2.7.7.10
   D-Galactose 1-phosphate + UTP ⇌ UDP-galactose + PPi  (cytosol_0)
   Genes: kb|g.236116.CDS.1570

4. rxn03838, EC 3.2.1.22
   Manninotriose + H2O → Melibiose + Galactose  (cytosol_0)
   Genes: kb|g.236116.CDS.335

5. ATP:D-galactose 1-phosphotransferase, EC 2.7.1.6
   ATP + Galactose ⇌ D-Galactose 1-phosphate + ADP  (cytosol_0)
   Genes: kb|g.236116.CDS.336

6. alpha-D-Glucoside glucohydrolase, EC 3.2.1.22
   H2O + Melibiose ⇌ D-Glucose + Galactose  (cytosol_0)
   Genes: kb|g.236116.CDS.335

7. a-galactosidase (stachyose), EC 3.2.1.22
   H2O + Stachyose → Melitose + Galactose  (cytosol_0)
   Genes: kb|g.236116.CDS.335

8. Raffinose galactohydrolase, EC 3.2.1.22
   H2O + Melitose → Sucrose + Galactose  (cytosol_0)
   Genes: kb|g.236116.CDS.335

Genes: kb|g.236116.CDS.39, kb|g.236116.CDS.1570, kb|g.236116.CDS.336, kb|g.236116.CDS.335, kb|g.236116.CDS.447, kb|g.236116.CDS.256, kb|g.236116.CDS.1015

Subsystem: Galactose metabolism